AAA028G02Balanced (celawson87/reverseEcology): De Novo Purine Biosynthesis
Organism: an organism or community that the file does not name
7 reactions and 8 genes.

1. 10-Formyltetrahydrofolate:5'-phosphoribosyl-5-amino-4- (rxn03137), EC 2.1.2.3
   10-Formyltetrahydrofolate + AICAR ⇌ Tetrahydrofolate + FAICAR  (cytoplasm)
   Genes: AAA028G02_AnnotatedGenome.CDS.2396 and AAA028G02_AnnotatedGenome.CDS.2396

2. IMP 1,2-hydrolase (decyclizing) (rxn00832), EC 3.5.4.10
   H2O + IMP ⇌ FAICAR  (cytoplasm)
   Genes: AAA028G02_AnnotatedGenome.CDS.2396 and AAA028G02_AnnotatedGenome.CDS.2396

3. 5'-Phosphoribosylformylglycinamide:L-glutamine amido-ligase (rxn03084), EC 6.3.5.3
   H2O + ATP + L-Glutamine + N-Formyl-GAR → H+ + Phosphate + ADP + 5'-Phosphoribosylformylglycinamidine + L-Glutamate  (cytoplasm)
   Genes: AAA028G02_AnnotatedGenome.CDS.1879 and AAA028G02_AnnotatedGenome.CDS.1881 and AAA028G02_AnnotatedGenome.CDS.1880

4. 5-Phospho-D-ribosylamine:glycine ligase (ADP-forming) (rxn02895), EC 6.3.4.13
   ATP + Glycine + 5-Phosphoribosylamine → H+ + Phosphate + ADP + GAR  (cytoplasm)
   Genes: AAA028G02_AnnotatedGenome.CDS.1876

5. NCAIR synthetase and NCAIR mutase (rxn05229)
   ATP + AIR + H2CO3 → H+ + Phosphate + ADP + 5'-Phosphoribosyl-4-carboxy-5-aminoimidazole  (cytoplasm)
   Genes: AAA028G02_AnnotatedGenome.CDS.2369 and AAA028G02_AnnotatedGenome.CDS.2370

6. 1-(5-Phosphoribosyl)-5-amino-4-carboxyimidazole:L-aspartate ligase (rxn03147), EC 6.3.2.6
   ATP + 5'-Phosphoribosyl-4-carboxy-5-aminoimidazole + L-Aspartate → 2 H+ + Phosphate + ADP + SAICAR  (cytoplasm)
   Genes: AAA028G02_AnnotatedGenome.CDS.1878

7. 1-(5-Phospho-D-ribosyl)-5-amino-4-imidazolecarboxylate carboxy-lyase (rxn02938), EC 4.1.1.21
   H+ + 5'-Phosphoribosyl-4-carboxy-5-aminoimidazole → CO2 + AIR  (cytoplasm)
   Genes: AAA028G02_AnnotatedGenome.CDS.2370 or AAA028G02_AnnotatedGenome.CDS.2369